A KEGG organism pathway
Organism: Bifidobacterium adolescentis 22L (Prokaryotes > Bacteria > Actinomycetota > Bifidobacterium)
Projected from a reference pathway through KEGG orthologs, so not all of it need apply to this organism.

Reactions
- Enzyme N6-(dihydrolipoyl)lysine <=> Enzyme N6-(lipoyl)lysine. Enzyme N6-(dihydrolipoyl)lysine + NAD+ <=> Enzyme N6-(lipoyl)lysine + NADH + H+ (R07618, EC 1.8.1.4). Catalysed by dihydrolipoyl dehydrogenase: BADO_1001.
- Dihydrolipoylprotein <=> Lipoylprotein. Dihydrolipoylprotein + NAD+ <=> Lipoylprotein + NADH + H+ (R03815, EC 1.8.1.4). Catalysed by dihydrolipoyl dehydrogenase: BADO_1001.
- (R)-Lipoate => Lipoyl-AMP. ATP + (R)-Lipoate <=> Diphosphate + Lipoyl-AMP (R07770, EC 6.3.1.20). Catalysed by lipoate---protein ligase: BADO_1388.
- Octanoic acid => [Lipoyl-carrier protein E2]-N6-octanoyl-L-lysine. ATP + Octanoic acid + Lipoyl-carrier protein E2 <=> [Lipoyl-carrier protein E2]-N6-octanoyl-L-lysine + AMP + Diphosphate (R12429, EC 6.3.1.20). Catalysed by lipoate---protein ligase: BADO_1388.
- (R)-Lipoate => Lipoylprotein. ATP + (R)-Lipoate + Glycine cleavage system H <=> Lipoylprotein + AMP + Diphosphate (R12433, EC 6.3.1.20). Catalysed by lipoate---protein ligase: BADO_1388.
- Dihydrolipoate => Dihydrolipoyl-AMP. ATP + Dihydrolipoate <=> Dihydrolipoyl-AMP + Diphosphate (R12434). Catalysed by lipoate---protein ligase: BADO_1388.
- (R)-Lipoate => Enzyme N6-(lipoyl)lysine. ATP + (R)-Lipoate + Lipoyl-carrier protein E2 <=> Enzyme N6-(lipoyl)lysine + AMP + Diphosphate (R12449, EC 6.3.1.20). Catalysed by lipoate---protein ligase: BADO_1388.

Other genes on the map
- BADO_1383: glycine cleavage system H protein [K02437]

The pathway described above: Lipoic acid metabolism - Bifidobacterium adolescentis 22L
KEGG pathway badl00785
Class: Metabolism > Metabolism of cofactors and vitamins
